Cardiolipin Biosynthesis CL(18:2(9Z,12Z)/18:2(9Z,12Z)/14:0/16:1(9Z)) (SMP0217605)

Organism: Homo sapiens
Category: Metabolite Pathway / Metabolic

Summary:
Cardiolipin (CL) is an important component of the inner mitochondrial membrane where it constitutes about 20% of the total lipid composition. It is essential for the optimal function of numerous enzymes that are involved in mitochondrial energy metabolism (Wikipedia). Cardiolipin biosynthesis occurs mainly in the mitochondria, but there also exists an alternative synthesis route for CDP-diacylglycerol that takes place in the endoplasmic reticulum. This second route may supplement this pathway. All membrane-localized enzymes are coloured dark green in the image. First, dihydroxyacetone phosphate (or glycerone phosphate) from glycolysis is used by the cytosolic enzyme glycerol-3-phosphate dehydrogenase [NAD(+)] to synthesize sn-glycerol 3-phosphate. Second, the mitochondrial outer membrane enzyme glycerol-3-phosphate acyltransferase esterifies an acyl-group to the sn-1 position of sn-glycerol 3-phosphate to form 1-acyl-sn-glycerol 3-phosphate (lysophosphatidic acid or LPA). Third, the enzyme 1-acyl-sn-glycerol-3-phosphate acyltransferase converts LPA into phosphatidic acid (PA or 1,2-diacyl-sn-glycerol 3-phosphate) by esterifying an acyl-group to the sn-2 position of the glycerol backbone. PA is then transferred to the inner mitochondrial membrane to continue cardiolipin synthesis. Fourth, magnesium-dependent phosphatidate cytidylyltransferase catalyzes the conversion of PA into CDP-diacylglycerol. Fifth, CDP-diacylglycerol--glycerol-3-phosphate 3-phosphatidyltransferase synthesizes phosphatidylglycerophosphate (PGP). Sixth, phosphatidylglycerophosphatase and protein-tyrosine phosphatase dephosphorylates PGP to form phosphatidylglycerol (PG). Last, cardiolipin synthase catalyzes the synthesis of cardiolipin by transferring a phosphatidyl group from a second CDP-diacylglycerol to PG. It requires a divalent metal cation cofactor.

References:
PMID 16678169, PMID 21173190, PMID 22409430, PMID 18238778, PMID 16460752, PMID 24549054, PMID 7772607, PMID 14702039, PMID 17974005